Latilactobacillus_curvatus_ELA214117__testmultiplegenomes.RAST.fbamodel (TheMEMOLab/SalmonMicrobialGenomeAtlas_SMGA): Nicotinate and nicotinamide metabolism
Organism: Latilactobacillus curvatus
7 reactions and 5 genes.
The model file names no subsystems; reactions are grouped by the subsystem or pathway that their identifiers have in BiGG, VMH, KEGG or MetaCyc, so a group may be only a fragment of its pathway.

1. ATP:NAD+ 2'-phosphotransferase (rxn00077_c0), EC 2.7.1.23
   ATP + NAD ⇌ NADP + ADP + H+  (cytosol_0)
   Genes: Latilactobacillus_curvatus_ELA214117__testmultiplegenomes.RAST.CDS.1136

2. Nicotinamide amidohydrolase (rxn00938_c0), EC 3.5.1.19, 3.5.1.4
   H2O + Nicotinamide → NH3 + Niacin  (cytosol_0)
   Genes: Latilactobacillus_curvatus_ELA214117__testmultiplegenomes.RAST.CDS.944

3. nicotinic acid mononucleotide pyrophosphorylase (rxn08981_c0), EC 2.4.2.11, 6.3.4.21
   H2O + ATP + PRPP + Niacin → ADP + Phosphate + PPi + H+ + Nicotinate ribonucleotide  (cytosol_0)
   Genes: Latilactobacillus_curvatus_ELA214117__testmultiplegenomes.RAST.CDS.1207

4. ATP:nicotinamide-nucleotide adenylyltransferase (rxn02155_c0), EC 2.7.7.1, 2.7.7.18
   ATP + Nicotinate ribonucleotide ⇌ PPi + Deamido-NAD  (cytosol_0)
   Genes: Latilactobacillus_curvatus_ELA214117__testmultiplegenomes.RAST.CDS.472

5. deamido NAD plus ammonia ligase AMP forming (rxn00138_c0), EC 6.3.1.5, 6.3.5.1
   ATP + NH3 + Deamido-NAD → NAD + PPi + AMP + 2 H+  (cytosol_0)
   Genes: Latilactobacillus_curvatus_ELA214117__testmultiplegenomes.RAST.CDS.1206

6. Nicotinate D ribonucleotide diphosphate phosphoribosyltransferase (rxn01265_c0), EC 2.4.2.11
   PPi + Nicotinate ribonucleotide ⇌ PRPP + Niacin  (cytosol_0)
   Genes: Latilactobacillus_curvatus_ELA214117__testmultiplegenomes.RAST.CDS.1207

7. ATP:nicotinamide-nucleotide adenylyltransferase (rxn00105_c0), EC 2.7.7.1, 2.7.7.18
   ATP + Nicotinamide ribonucleotide → NAD + PPi  (cytosol_0)
   Genes: Latilactobacillus_curvatus_ELA214117__testmultiplegenomes.RAST.CDS.472

Genes: Latilactobacillus_curvatus_ELA214117__testmultiplegenomes.RAST.CDS.1136, Latilactobacillus_curvatus_ELA214117__testmultiplegenomes.RAST.CDS.944, Latilactobacillus_curvatus_ELA214117__testmultiplegenomes.RAST.CDS.472, Latilactobacillus_curvatus_ELA214117__testmultiplegenomes.RAST.CDS.1207, Latilactobacillus_curvatus_ELA214117__testmultiplegenomes.RAST.CDS.1206